Biosynthesis of secondary metabolites - Empedobacter brevis (part 2 of 2)
KEGG pathway ebv01110
Organism: Empedobacter brevis (Prokaryotes > Bacteria > Bacteroidota > Empedobacter)
Projected from a reference pathway through KEGG orthologs, so not all of it need apply to this organism.

Further reactions:
* D-Fructose 6-phosphate <=> D-Mannose 6-phosphate. D-Mannose 6-phosphate <=> D-Fructose 6-phosphate (R00772, EC 5.3.1.8). Catalysed by mannose-6-phosphate isomerase: F0358_04110.
* D-Mannose 6-phosphate <=> D-Mannose 1-phosphate (R01818, EC 5.4.2.8). Catalysed by phosphomannomutase: glmM (F0358_02115).
* D-Mannose 1-phosphate <=> GDP-mannose. GTP + D-Mannose 1-phosphate <=> Diphosphate + GDP-mannose (R00885, EC 2.7.7.13). Catalysed by mannose-1-phosphate guanylyltransferase: F0358_03010, F0358_04250.
* D-Glyceraldehyde 3-phosphate + Pyruvate <=> 1-Deoxy-D-xylulose 5-phosphate. Pyruvate + D-Glyceraldehyde 3-phosphate <=> 1-Deoxy-D-xylulose 5-phosphate + CO2 (R05636, EC 2.2.1.7). Catalysed by 1-deoxy-D-xylulose-5-phosphate synthase: F0358_05690.
* Anthraniloyl-CoA <=> 2-Methylquinolin-4-ol. Anthraniloyl-CoA + 2 Malonyl-CoA <=> 2-Methylquinolin-4-ol + 3 CO2 + 3 CoA (R12049, EC 2.3.1.-). Catalysed by acyl carrier protein: F0358_04275, F0358_16660, F0358_16725.
* Indoleglycerol phosphate <=> Indole. Indoleglycerol phosphate <=> Indole + D-Glyceraldehyde 3-phosphate (R02340, EC 4.2.1.20). Catalysed by tryptophan synthase alpha chain: F0358_06130; tryptophan synthase beta chain: trpB.
* L-Methionine <=> S-Adenosyl-L-methionine. Orthophosphate + Diphosphate + S-Adenosyl-L-methionine <=> ATP + L-Methionine + H2O (R00177, EC 2.5.1.6). Catalysed by S-adenosylmethionine synthetase: F0358_11575.
* ADP-glucose <=> Amylose. ADP-glucose + Amylose <=> ADP + Amylose (R02421, EC 2.4.1.21). Catalysed by starch synthase: F0358_04310.
* alpha-Carotene <=> Zeinoxanthin. alpha-Carotene + 2 Reduced ferredoxin + H+ + Oxygen <=> Zeinoxanthin + 2 Oxidized ferredoxin + H2O (R07530, EC 1.14.15.24). Catalysed by beta-carotene 3-hydroxylase: F0358_14025.
* Canthaxanthin <=> Phoenicoxanthin. Canthaxanthin + 2 Reduced ferredoxin + H+ + Oxygen <=> Phoenicoxanthin + 2 Oxidized ferredoxin + H2O (R07568, EC 1.14.15.24). Catalysed by beta-carotene 3-hydroxylase: F0358_14025.
* Phoenicoxanthin <=> Astaxanthin. Phoenicoxanthin + 2 Reduced ferredoxin + H+ + Oxygen <=> Astaxanthin + 2 Oxidized ferredoxin + H2O (R07572, EC 1.14.15.24). Catalysed by beta-carotene 3-hydroxylase: F0358_14025.
* L-Arogenate <=> L-Phenylalanine. L-Arogenate <=> L-Phenylalanine + H2O + CO2 (R00691, EC 4.2.1.51). Catalysed by prephenate dehydratase: F0358_05480.
* Cadaverine => N-Hydroxycadaverine. Cadaverine + FADH2 + Oxygen <=> N-Hydroxycadaverine + FAD + H2O (R13598, EC 1.14.13.-). Catalysed by putrescine/cadaverine/1,3-diaminopropane N-hydroxylase: F0358_08190.
* trans,trans-Farnesyl diphosphate <=> di-trans,poly-cis-Undecaprenyl diphosphate. trans,trans-Farnesyl diphosphate + 8 Isopentenyl diphosphate <=> di-trans,poly-cis-Undecaprenyl diphosphate + 8 Diphosphate (R06447, EC 2.5.1.31). Catalysed by undecaprenyl diphosphate synthase: F0358_03860.
* trans,trans-Farnesyl diphosphate <=> all-trans-Octaprenyl diphosphate. trans,trans-Farnesyl diphosphate + 5 Isopentenyl diphosphate <=> all-trans-Octaprenyl diphosphate + 5 Diphosphate (R09248, EC 2.5.1.90). Catalysed by octaprenyl-diphosphate synthase: F0358_09615.
* Acyl-carrier protein + Malonyl-CoA <=> Malonyl-[acyl-carrier protein]. Malonyl-CoA + Acyl-carrier protein <=> CoA + Malonyl-[acyl-carrier protein] (R01626, EC 2.3.1.39). Catalysed by [acyl-carrier-protein] S-malonyltransferase: fabD (F0358_09820).
* Acetyl-CoA <=> Malonyl-CoA. ATP + Acetyl-CoA + HCO3- <=> ADP + Orthophosphate + Malonyl-CoA (R00742, EC 6.4.1.2). Catalysed by acetyl-CoA carboxylase, biotin carboxylase subunit: accC (F0358_08490); acetyl-CoA carboxylase carboxyl transferase subunit alpha: F0358_16935; acetyl-CoA carboxylase carboxyl transferase subunit beta: accD (F0358_07800); acetyl-CoA carboxylase biotin carboxyl carrier protein: accB (F0358_08495).
* Acetaldehyde <=> Acetate. Acetaldehyde + NAD+ + H2O <=> Acetate + NADH + H+ (R00710, EC 1.2.1.3). Catalysed by aldehyde dehydrogenase (NAD+): F0358_13815.
* Acetate <=> Acetyl-CoA. ATP + Acetate + CoA <=> AMP + Diphosphate + Acetyl-CoA (R00235, EC 6.2.1.1). Catalysed by acetyl-CoA synthetase: acs (F0358_08620).
* Propanoyl-CoA + Acetyl-CoA <=> 2-Methylacetoacetyl-CoA. Propanoyl-CoA + Acetyl-CoA <=> CoA + 2-Methylacetoacetyl-CoA (R00927, EC 2.3.1.16). Catalysed by acetyl-CoA acyltransferase: F0358_01175.
* cis-beta-D-Glucosyl-2-hydroxycinnamate <=> cis-2-Hydroxycinnamate. cis-beta-D-Glucosyl-2-hydroxycinnamate + H2O <=> cis-2-Hydroxycinnamate + D-Glucose (R04998, EC 3.2.1.21). Catalysed by beta-glucosidase: F0358_14700.
* Acetaldehyde <=> Acetate. Acetaldehyde + NADP+ + H2O <=> Acetate + NADPH + H+ (R00711, EC 1.2.1.-). Catalysed by aldehyde dehydrogenase: F0358_04870.
* Malonyl-CoA <=> Dodecanoyl-[acyl-carrier protein]. Malonyl-CoA + Acetyl-CoA <=> Dodecanoyl-[acyl-carrier protein] (R11671). Catalysed by 3-oxoacyl-[acyl-carrier protein] reductase: fabG (F0358_11560), F0358_11635, fabG (F0358_16735); [acyl-carrier-protein] S-malonyltransferase: fabD.
* L-Aspartate <=> Oxaloacetate. L-Aspartate + 2-Oxoglutarate <=> Oxaloacetate + L-Glutamate (R00355, EC 2.6.1.1). Catalysed by aspartate aminotransferase: F0358_07000, F0358_10960.
* Oxaloacetate <=> Phosphoenolpyruvate. ATP + Oxaloacetate <=> ADP + Phosphoenolpyruvate + CO2 (R00341, EC 4.1.1.49). Catalysed by phosphoenolpyruvate carboxykinase (ATP): pckA (F0358_04280).
* Pyruvate <=> Phosphoenolpyruvate. ATP + Pyruvate <=> ADP + Phosphoenolpyruvate (R00200, EC 2.7.1.40). Catalysed by pyruvate kinase: pyk (F0358_04255).
* Pyruvate <=> Acetyl-CoA. Pyruvate + CoA + NAD+ <=> Acetyl-CoA + CO2 + NADH + H+ (R00209, EC 1.2.1.104). Catalysed by pyruvate dehydrogenase E1 component subunit alpha: pdhA (F0358_01690); pyruvate dehydrogenase E1 component subunit beta: F0358_05790; dihydrolipoyl dehydrogenase: lpdA; pyruvate dehydrogenase E2 component (dihydrolipoyllysine-residue acetyltransferase): F0358_01685.
* Sinapyl alcohol <=> Syringyl lignin (R03919, EC 1.11.1.21). Catalysed by catalase-peroxidase: katG (F0358_00250).
* L-Tyrosine <=> 3-(4-Hydroxyphenyl)pyruvate. L-Tyrosine + 2-Oxoglutarate <=> 3-(4-Hydroxyphenyl)pyruvate + L-Glutamate (R00734, EC 2.6.1.1, 2.6.1.9). Catalysed by aspartate aminotransferase: F0358_07000, F0358_10960; histidinol-phosphate aminotransferase: hisC.
* Coniferyl alcohol <=> Guaiacyl lignin (R02596, EC 1.11.1.21). Catalysed by catalase-peroxidase: katG.
* 4-Coumaryl alcohol <=> p-Hydroxyphenyl lignin (R04007, EC 1.11.1.21). Catalysed by catalase-peroxidase: katG.
* Dimethylallyl diphosphate <=> tRNA containing 6-isopentenyladenosine. Dimethylallyl diphosphate + tRNA adenine <=> Diphosphate + tRNA containing 6-isopentenyladenosine (R01122, EC 2.5.1.75). Catalysed by tRNA dimethylallyltransferase: miaA (F0358_12600).
* Menaquinone <=> Menaquinol. Menaquinone + H+ + NADH <=> Menaquinol + NAD+ (R02964, EC 1.6.5.2). Catalysed by NAD(P)H dehydrogenase (quinone): F0358_01135, F0358_09570; NAD(P)H dehydrogenase (quinone): F0358_17160.
* Phylloquinol <=> Phylloquinone. Phylloquinone + NADH + H+ <=> Phylloquinol + NAD+ (R03816, EC 1.6.5.2). Catalysed by NAD(P)H dehydrogenase (quinone): F0358_01135, F0358_09570; NAD(P)H dehydrogenase (quinone): F0358_17160.
* L-Valine <=> 3-Methyl-2-oxobutanoic acid. L-Valine + H2O + NAD+ <=> 3-Methyl-2-oxobutanoic acid + Ammonia + NADH + H+ (R01434, EC 1.4.1.9). Catalysed by leucine dehydrogenase: F0358_15525.
* L-Isoleucine <=> (S)-3-Methyl-2-oxopentanoic acid. L-Isoleucine + NAD+ + H2O <=> (S)-3-Methyl-2-oxopentanoic acid + Ammonia + NADH + H+ (R02196, EC 1.4.1.9). Catalysed by leucine dehydrogenase: F0358_15525.
* 2-Oxoglutarate <=> Succinyl-CoA. 2-Oxoglutarate + CoA + NAD+ <=> Succinyl-CoA + CO2 + NADH + H+ (R08549, EC 1.2.1.105). Catalysed by 2-oxoglutarate dehydrogenase E1 component: F0358_00020; dihydrolipoyl dehydrogenase: lpdA; 2-oxoglutarate dehydrogenase E2 component (dihydrolipoamide succinyltransferase): odhB (F0358_00015), F0358_02500, F0358_13595.
* N-Acetyl-L-glutamate <=> N-Acetyl-L-glutamate 5-phosphate. ATP + N-Acetyl-L-glutamate <=> ADP + N-Acetyl-L-glutamate 5-phosphate (R02649, EC 2.7.2.8). Catalysed by acetylglutamate kinase: argB (F0358_01515).
* Uroporphyrinogen I <=> Coproporphyrinogen I. Uroporphyrinogen I <=> Coproporphyrinogen I + 4 CO2 (R04972, EC 4.1.1.37). Catalysed by uroporphyrinogen decarboxylase: hemE.
* 3-Phospho-D-glycerate <=> 3-Phospho-D-glyceroyl phosphate. ATP + 3-Phospho-D-glycerate <=> ADP + 3-Phospho-D-glyceroyl phosphate (R01512, EC 2.7.2.3). Catalysed by phosphoglycerate kinase: F0358_04560.
* 3-Phospho-D-glycerate <=> 3-Phosphonooxypyruvate. 3-Phospho-D-glycerate + NAD+ <=> 3-Phosphonooxypyruvate + NADH + H+ (R01513, EC 1.1.1.95). Catalysed by D-3-phosphoglycerate dehydrogenase / 2-oxoglutarate reductase: F0358_00570, F0358_04510.
* L-Serine <=> Pyruvate. L-Serine <=> Pyruvate + Ammonia (R00220, EC 4.3.1.17, 4.3.1.19). Catalysed by L-serine dehydratase: F0358_10930; threonine dehydratase: ilvA (F0358_05075).
* O-Phospho-L-serine <=> 3-Phosphonooxypyruvate. O-Phospho-L-serine + 2-Oxoglutarate <=> 3-Phosphonooxypyruvate + L-Glutamate (R04173, EC 2.6.1.52). Catalysed by phosphoserine aminotransferase: serC (F0358_00575).
* L-Serine <=> L-Cysteine. L-Serine + Hydrogen sulfide <=> L-Cysteine + H2O (R00891, EC 4.2.1.22). Catalysed by cystathionine beta-synthase: F0358_00585, F0358_08915.
* L-Serine <=> L-Cystathionine. L-Serine + L-Homocysteine <=> L-Cystathionine + H2O (R01290, EC 4.2.1.22). Catalysed by cystathionine beta-synthase: F0358_00585, F0358_08915.
* L-Cystathionine <=> L-Homocysteine. L-Cystathionine + H2O <=> L-Homocysteine + Ammonia + Pyruvate (R01286, EC 4.4.1.13). Catalysed by cysteine-S-conjugate beta-lyase: F0358_05765.
* L-Homocysteine <=> L-Methionine. 5-Methyltetrahydrofolate + L-Homocysteine <=> Tetrahydrofolate + L-Methionine (R00946, EC 2.1.1.13). Catalysed by 5-methyltetrahydrofolate--homocysteine methyltransferase: F0358_13865, metH (F0358_13870).
* 2-(2'-Methylthio)ethylmalic acid <=> 3-(2'-Methylthio)ethylmalic acid (R08620, EC 4.2.1.170). Catalysed by 3-isopropylmalate/(R)-2-methylmalate dehydratase large subunit: leuC.
* 2-Oxo-5-methylthiopentanoic acid <=> Homomethionine. 2-Oxo-5-methylthiopentanoic acid + L-Amino acid <=> Homomethionine + 2-Oxo acid (R08622, EC 2.6.1.-). Catalysed by branched-chain amino acid aminotransferase: F0358_01600, F0358_14555.
* 2-Phospho-D-glycerate <=> Phosphoenolpyruvate. 2-Phospho-D-glycerate <=> Phosphoenolpyruvate + H2O (R00658, EC 4.2.1.11). Catalysed by enolase 1/2/3: F0358_01070.
* 2-Phospho-D-glycerate <=> 3-Phospho-D-glycerate (R01518, EC 5.4.2.12). Catalysed by 2,3-bisphosphoglycerate-independent phosphoglycerate mutase: F0358_07070.
* Ammonia <=> L-Glutamine. L-Glutamine + H2O <=> L-Glutamate + Ammonia (R00256, EC 3.5.1.2, 6.3.5.5). Catalysed by glutaminase: F0358_03355; carbamoyl-phosphate synthase large subunit: carB; carbamoyl-phosphate synthase small subunit: carA.
* L-Proline <=> (S)-1-Pyrroline-5-carboxylate. L-Proline + Quinone <=> (S)-1-Pyrroline-5-carboxylate + Hydroquinone (R01253, EC 1.5.5.2). Catalysed by proline dehydrogenase: F0358_16270.
* Links D-Glyceraldehyde and D-Glycerate. D-Glyceraldehyde + NAD+ + H2O <=> D-Glycerate + NADH + H+ (R01752, EC 1.2.1.3). Catalysed by aldehyde dehydrogenase (NAD+): F0358_13815.
* CDP-diacylglycerol <=> Phosphatidylserine. CDP-diacylglycerol + L-Serine <=> CMP + Phosphatidylserine (R01800, EC 2.7.8.8). Catalysed by CDP-diacylglycerol---serine O-phosphatidyltransferase: F0358_12695.
* Phosphatidylserine <=> Phosphatidylethanolamine. Phosphatidylserine <=> Phosphatidylethanolamine + CO2 (R02055, EC 4.1.1.65). Catalysed by phosphatidylserine decarboxylase: F0358_08015.
* Phosphatidate <=> CDP-diacylglycerol. CTP + Phosphatidate <=> Diphosphate + CDP-diacylglycerol (R01799, EC 2.7.7.41). Catalysed by phosphatidate cytidylyltransferase: F0358_08020.
* Phosphatidate <=> 1-Acyl-sn-glycerol 3-phosphate. Phosphatidate + CoA <=> 1-Acyl-sn-glycerol 3-phosphate + Acyl-CoA (R02241, EC 2.3.1.51). Catalysed by 1-acyl-sn-glycerol-3-phosphate acyltransferase: F0358_04030, F0358_09525.
* 1,2-Diacyl-sn-glycerol <=> Phosphatidate. ATP + 1,2-Diacyl-sn-glycerol <=> ADP + Phosphatidate (R02240, EC 2.7.1.107). Catalysed by diacylglycerol kinase (ATP): F0358_09210.
* ADP <=> ATP. ATP + NDP <=> ADP + Nucleoside triphosphate (R00331, EC 2.7.4.6). Catalysed by nucleoside-diphosphate kinase: F0358_03060.
* L-Ornithine <=> L-Glutamate 5-semialdehyde. L-Ornithine + 2-Oxoglutarate <=> L-Glutamate 5-semialdehyde + L-Glutamate (R00667, EC 2.6.1.13). Catalysed by ornithine--oxo-acid transaminase: rocD (F0358_12140).
* N-Acetyl-L-glutamate 5-semialdehyde <=> N-Acetyl-L-glutamate 5-phosphate. N-Acetyl-L-glutamate 5-semialdehyde + Orthophosphate + NADP+ <=> N-Acetyl-L-glutamate 5-phosphate + NADPH + H+ (R03443, EC 1.2.1.38). Catalysed by N-acetyl-gamma-glutamyl-phosphate reductase: F0358_01495.
* sn-Glycerol 3-phosphate <=> Glycerone phosphate. sn-Glycerol 3-phosphate + NAD+ <=> Glycerone phosphate + NADH + H+ (R00842, EC 1.1.1.94). Catalysed by glycerol-3-phosphate dehydrogenase (NAD(P)+): F0358_03970.
* sn-Glycerol 3-phosphate <=> Glycerone phosphate. sn-Glycerol 3-phosphate + NADP+ <=> Glycerone phosphate + NADPH + H+ (R00844, EC 1.1.1.94). Catalysed by glycerol-3-phosphate dehydrogenase (NAD(P)+): F0358_03970.
* D-Ribulose 5-phosphate <=> D-Xylulose 5-phosphate (R01529, EC 5.1.3.1). Catalysed by ribulose-phosphate 3-epimerase: F0358_06820.
* 2-Polyprenyl-6-methoxy-1,4-benzoquinone <=> 2-Polyprenyl-3-methyl-6-methoxy-1,4-benzoquinone. 2-Polyprenyl-6-methoxy-1,4-benzoquinone + S-Adenosyl-L-methionine <=> 2-Polyprenyl-3-methyl-6-methoxy-1,4-benzoquinone + S-Adenosyl-L-homocysteine (R08774). Catalysed by demethylmenaquinone methyltransferase / 2-methoxy-6-polyprenyl-1,4-benzoquinol methylase: ubiE.
* D-Fructose 6-phosphate <=> D-Fructose 1,6-bisphosphate. ATP + D-Fructose 6-phosphate <=> ADP + D-Fructose 1,6-bisphosphate (R00756, EC 2.7.1.11). Catalysed by 6-phosphofructokinase 1: pfkA (F0358_11030).
* D-Fructose 1,6-bisphosphate <=> Glycerone phosphate + D-Glyceraldehyde 3-phosphate (R01068, EC 4.1.2.13). Catalysed by fructose-bisphosphate aldolase, class II: fbaA (F0358_07805).
* D-Glyceraldehyde 3-phosphate <=> Glycerone phosphate (R01015, EC 5.3.1.1). Catalysed by triosephosphate isomerase (TIM): F0358_01565.
* D-Glyceraldehyde 3-phosphate <=> 3-Phospho-D-glyceroyl phosphate. D-Glyceraldehyde 3-phosphate + Orthophosphate + NAD+ <=> 3-Phospho-D-glyceroyl phosphate + NADH + H+ (R01061, EC 1.2.1.12). Catalysed by glyceraldehyde 3-phosphate dehydrogenase (phosphorylating): F0358_00870, gap (F0358_11025).
* D-Glyceraldehyde 3-phosphate + D-Fructose 6-phosphate <=> D-Erythrose 4-phosphate + D-Xylulose 5-phosphate. D-Fructose 6-phosphate + D-Glyceraldehyde 3-phosphate <=> D-Erythrose 4-phosphate + D-Xylulose 5-phosphate (R01067, EC 2.2.1.1). Catalysed by transketolase: F0358_07965, F0358_07980.
* D-Glyceraldehyde 3-phosphate + Sedoheptulose 7-phosphate <=> D-Xylulose 5-phosphate + D-Ribose 5-phosphate. Sedoheptulose 7-phosphate + D-Glyceraldehyde 3-phosphate <=> D-Ribose 5-phosphate + D-Xylulose 5-phosphate (R01641, EC 2.2.1.1). Catalysed by transketolase: F0358_07965, F0358_07980.
* D-Ribose 5-phosphate <=> 5-Phospho-alpha-D-ribose 1-diphosphate. ATP + D-Ribose 5-phosphate <=> AMP + 5-Phospho-alpha-D-ribose 1-diphosphate (R01049, EC 2.7.6.1). Catalysed by ribose-phosphate pyrophosphokinase: F0358_04930.
* D-Ribose 5-phosphate <=> D-Ribulose 5-phosphate (R01056, EC 5.3.1.6). Catalysed by ribose 5-phosphate isomerase B: rpiB (F0358_04555).
* D-Glyceraldehyde 3-phosphate + Sedoheptulose 7-phosphate <=> D-Erythrose 4-phosphate + D-Fructose 6-phosphate. Sedoheptulose 7-phosphate + D-Glyceraldehyde 3-phosphate <=> D-Erythrose 4-phosphate + D-Fructose 6-phosphate (R08575, EC 2.2.1.2). Catalysed by transaldolase: fsa (F0358_14375).
* D-Fructose 6-phosphate <=> D-Fructose 1,6-bisphosphate. D-Fructose 1,6-bisphosphate + H2O <=> D-Fructose 6-phosphate + Orthophosphate (R00762, EC 3.1.3.11). Catalysed by fructose-1,6-bisphosphatase I: F0358_03610.
* 2-Oxoadipate <=> Glutaryl-CoA. 2-Oxoadipate + CoA + NAD+ <=> Glutaryl-CoA + CO2 + NADH + H+ (R01933, EC 1.2.1.-). Catalysed by dihydrolipoyl dehydrogenase: lpdA; 2-oxoglutarate dehydrogenase E2 component (dihydrolipoamide succinyltransferase): odhB, F0358_02500, F0358_13595.
* Glutaryl-CoA <=> Crotonoyl-CoA. Glutaryl-CoA + Electron-transferring flavoprotein <=> Crotonoyl-CoA + Reduced electron-transferring flavoprotein + CO2 (R02488, EC 1.3.8.6). Catalysed by glutaryl-CoA dehydrogenase: F0358_09430, F0358_11785.
* Chlortetracycline <=> 11a-Hydroxy-7-chlortetracycline. Chlortetracycline + NADPH + H+ + Oxygen <=> 11a-Hydroxy-7-chlortetracycline + NADP+ + H2O (R11526, EC 1.14.13.231). Catalysed by tetracycline 11a-monooxygenase, tetracycline resistance protein: tet(X) (F0358_17090).
* Indole <=> L-Tryptophan. L-Serine + Indole <=> L-Tryptophan + H2O (R00674, EC 4.2.1.20). Catalysed by tryptophan synthase alpha chain: F0358_06130; tryptophan synthase beta chain: trpB.
* L-Arginine <=> Agmatine. L-Arginine <=> Agmatine + CO2 (R00566, EC 4.1.1.19). Catalysed by arginine decarboxylase: F0358_12265.
* Agmatine <=> N-Carbamoylputrescine. Agmatine + H2O <=> N-Carbamoylputrescine + Ammonia (R01416, EC 3.5.3.12). Catalysed by agmatine deiminase: F0358_10310, F0358_13075.
* Prephenate <=> 3-(4-Hydroxyphenyl)pyruvate. Prephenate + NAD+ <=> 3-(4-Hydroxyphenyl)pyruvate + CO2 + NADH + H+ (R01728, EC 1.3.1.12). Catalysed by prephenate dehydrogenase: F0358_05470.
* Isocitrate <=> Oxalosuccinate. Isocitrate + NADP+ <=> Oxalosuccinate + NADPH + H+ (R01899, EC 1.1.1.42). Catalysed by isocitrate dehydrogenase: F0358_06040.
* Oxalosuccinate <=> 2-Oxoglutarate. Oxalosuccinate <=> 2-Oxoglutarate + CO2 (R00268, EC 1.1.1.42). Catalysed by isocitrate dehydrogenase: F0358_06040.
* (S)-Malate <=> Oxaloacetate. (S)-Malate + Quinone <=> Oxaloacetate + Hydroquinone (R00361, EC 1.1.5.4). Catalysed by malate dehydrogenase (quinone): mqo (F0358_07570).
* (S)-Malate <=> Fumarate. (S)-Malate <=> Fumarate + H2O (R01082, EC 4.2.1.2). Catalysed by fumarate hydratase, class II: fumC (F0358_12745).
* D-Glucose 1-phosphate <=> alpha-D-Glucose 6-phosphate (R00959, EC 5.4.2.2). Catalysed by phosphoglucomutase: F0358_02070.
* alpha-D-Glucose 6-phosphate <=> beta-D-Glucose 6-phosphate (R02739, EC 5.3.1.9). Catalysed by glucose-6-phosphate isomerase: F0358_04020.
* alpha-D-Glucose 6-phosphate <=> beta-D-Fructose 6-phosphate (R02740, EC 5.3.1.9). Catalysed by glucose-6-phosphate isomerase: F0358_04020.
* alpha-D-Glucose 6-phosphate <=> D-Fructose 6-phosphate (R13199, EC 5.3.1.9). Catalysed by glucose-6-phosphate isomerase: F0358_04020.
* D-Glucose 1-phosphate <=> D-Glucose 6-phosphate (R08639, EC 5.4.2.2). Catalysed by phosphoglucomutase: F0358_02070.
* D-Glucose 6-phosphate <=> D-Fructose 6-phosphate (R00771, EC 5.3.1.9). Catalysed by glucose-6-phosphate isomerase: F0358_04020.
* Starch <=> Maltose + Dextrin. Starch <=> Dextrin + Maltose (R02112, EC 3.2.1.1). Catalysed by alpha-amylase: F0358_02675.
* Maltodextrin <=> Maltose. Maltodextrin + H2O <=> Maltose (R11262, EC 3.2.1.1). Catalysed by alpha-amylase: F0358_02675.
* L-Homoserine <=> O-Succinyl-L-homoserine. Succinyl-CoA + L-Homoserine <=> CoA + O-Succinyl-L-homoserine (R01777, EC 2.3.1.46). Catalysed by homoserine O-acetyltransferase/O-succinyltransferase: metX (F0358_04705).
* Succinate <=> Succinyl-CoA. ATP + Succinate + CoA <=> ADP + Orthophosphate + Succinyl-CoA (R00405, EC 6.2.1.5). Catalysed by succinyl-CoA synthetase alpha subunit: sucD (F0358_00110); succinyl-CoA synthetase beta subunit: sucC (F0358_02270).
* Succinate <=> Fumarate. Quinone + Succinate <=> Hydroquinone + Fumarate (R02164, EC 1.3.5.1). Catalysed by succinate dehydrogenase flavoprotein subunit: F0358_16150; succinate dehydrogenase iron-sulfur subunit: F0358_16145; succinate dehydrogenase cytochrome b subunit: F0358_16155.
* Succinate <=> Succinyl-CoA. Succinyl-CoA + Acetate <=> Acetyl-CoA + Succinate (R10343, EC 2.8.3.18). Catalysed by succinyl-CoA:acetate CoA-transferase: F0358_00075.
* L-Threonine <=> 2-Oxobutanoate. L-Threonine <=> 2-Oxobutanoate + Ammonia (R00996, EC 4.3.1.19). Catalysed by threonine dehydratase: ilvA.
* Links Echinenone and 3'-Hydroxyechinenone. Echinenone + 2 Reduced ferredoxin + H+ + Oxygen <=> 3'-Hydroxyechinenone + 2 Oxidized ferredoxin + H2O (R07561, EC 1.14.15.24). Catalysed by beta-carotene 3-hydroxylase: F0358_14025.
* Links 3'-Hydroxyechinenone and Adonixanthin. 3'-Hydroxyechinenone + 2 Reduced ferredoxin + H+ + Oxygen <=> Adonixanthin + 2 Oxidized ferredoxin + H2O (R07569, EC 1.14.15.24). Catalysed by beta-carotene 3-hydroxylase: F0358_14025.
* Echinenone <=> 3-Hydroxyechinenone. Echinenone + 2 Reduced ferredoxin + H+ + Oxygen <=> 3-Hydroxyechinenone + 2 Oxidized ferredoxin + H2O (R07562, EC 1.14.15.24). Catalysed by beta-carotene 3-hydroxylase: F0358_14025.
* 3-Hydroxyechinenone <=> Adonixanthin. 3-Hydroxyechinenone + 2 Reduced ferredoxin + H+ + Oxygen <=> Adonixanthin + 2 Oxidized ferredoxin + H2O (R07570, EC 1.14.15.24). Catalysed by beta-carotene 3-hydroxylase: F0358_14025.
* Penicillin <=> Penicilloic acid. Penicillin + H2O <=> Penicilloic acid (R06363, EC 3.5.2.6). Catalysed by beta-lactamase class A: bla (F0358_00095), bla (F0358_13190).
* Fe-coproporphyrin III <=> Coproporphyrin III. Fe-coproporphyrin III + 2 H+ <=> Coproporphyrin III + Fe2+ (R11329, EC 4.99.1.9). Catalysed by protoporphyrin/coproporphyrin ferrochelatase: F0358_08685, F0358_15300.
* Aminofructose 6-phosphate <=> Iminoerythrose 4-phosphate. Aminofructose 6-phosphate + D-Ribose 5-phosphate <=> Iminoerythrose 4-phosphate + Sedoheptulose 7-phosphate (R06590, EC 2.2.1.1). Catalysed by transketolase: F0358_07965, F0358_07980.
* AMP <=> ADP. ATP + AMP <=> 2 ADP (R00127, EC 2.7.4.3). Catalysed by adenylate kinase: F0358_07890.
* IMP <=> 1-(5'-Phosphoribosyl)-5-formamido-4-imidazolecarboxamide. IMP + H2O <=> 1-(5'-Phosphoribosyl)-5-formamido-4-imidazolecarboxamide (R01127, EC 3.5.4.10). Catalysed by phosphoribosylaminoimidazolecarboxamide formyltransferase / IMP cyclohydrolase: purH (F0358_09265).
* IMP <=> Xanthosine 5'-phosphate. IMP + NAD+ + H2O <=> Xanthosine 5'-phosphate + NADH + H+ (R01130, EC 1.1.1.205). Catalysed by IMP dehydrogenase: guaB (F0358_08260).
* Xanthosine 5'-phosphate <=> Xanthine. Xanthosine 5'-phosphate + Diphosphate <=> Xanthine + 5-Phospho-alpha-D-ribose 1-diphosphate (R02142, EC 2.4.2.22, 2.4.2.8). Catalysed by hypoxanthine phosphoribosyltransferase: hpt (F0358_07885); xanthine phosphoribosyltransferase: xpt (F0358_17000).
* Xanthosine 5'-phosphate <=> Xanthosine. Xanthosine 5'-phosphate + H2O <=> Xanthosine + Orthophosphate (R02719, EC 3.1.3.5). Catalysed by 5'-nucleotidase: F0358_11695; 5'/3'-nucleotidase: surE (F0358_07835).
* Xanthosine <=> Xanthine. Xanthosine + Orthophosphate <=> Xanthine + alpha-D-Ribose 1-phosphate (R02297, EC 2.4.2.1). Catalysed by purine-nucleoside phosphorylase: F0358_11390.
* L-Asparagine <=> L-Aspartate. ATP + L-Aspartate + Ammonia <=> AMP + Diphosphate + L-Asparagine (R00483, EC 6.3.1.1). Catalysed by aspartate--ammonia ligase: F0358_04550.
* L-Asparagine <=> L-Aspartate. L-Asparagine + H2O <=> L-Aspartate + Ammonia (R00485, EC 3.5.1.1). Catalysed by L-asparaginase: F0358_01435; L-asparaginase / beta-aspartyl-peptidase: F0358_10090.
* Sulfate <=> Adenylyl sulfate. ATP + Sulfate <=> Diphosphate + Adenylyl sulfate (R00529, EC 2.7.7.4). Catalysed by sulfate adenylyltransferase subunit 1: F0358_16815; sulfate adenylyltransferase subunit 2: F0358_16820.
* L-Asparagine <=> L-Aspartate. ATP + L-Aspartate + L-Glutamine + H2O <=> AMP + Diphosphate + L-Asparagine + L-Glutamate (R00578, EC 6.3.5.4). Catalysed by asparagine synthase (glutamine-hydrolysing): asnB (F0358_06220).
* N-Acetylornithine <=> L-Ornithine. N-Acetylornithine + H2O <=> Acetate + L-Ornithine (R00669, EC 3.5.1.16). Catalysed by acetylornithine deacetylase: F0358_01520.
* Ethanol <=> Acetaldehyde. Ethanol + NADP+ <=> Acetaldehyde + NADPH + H+ (R00746, EC 1.1.1.2). Catalysed by alcohol dehydrogenase (NADP+): F0358_04075.
* 5-Phosphoribosylamine <=> 5-Phospho-alpha-D-ribose 1-diphosphate. 5-Phosphoribosylamine + Diphosphate + L-Glutamate <=> L-Glutamine + 5-Phospho-alpha-D-ribose 1-diphosphate + H2O (R01072, EC 2.4.2.14). Catalysed by amidophosphoribosyltransferase: F0358_09235.
* L-Leucine <=> 4-Methyl-2-oxopentanoate. L-Leucine + H2O + NAD+ <=> 4-Methyl-2-oxopentanoate + Ammonia + NADH + H+ (R01088, EC 1.4.1.9). Catalysed by leucine dehydrogenase: F0358_15525.
* L-Leucine <=> 4-Methyl-2-oxopentanoate. L-Leucine + 2-Oxoglutarate <=> 4-Methyl-2-oxopentanoate + L-Glutamate (R01090, EC 2.6.1.42). Catalysed by branched-chain amino acid aminotransferase: F0358_01600, F0358_14555.
* Butanoyl-CoA <=> Crotonoyl-CoA. Butanoyl-CoA + NAD+ <=> Crotonoyl-CoA + NADH + H+ (R01171, EC 1.3.1.44). Catalysed by enoyl-[acyl-carrier protein] reductase / trans-2-enoyl-CoA reductase (NAD+): F0358_00885.
* N-Acetylornithine <=> N-Acetyl-L-glutamate 5-semialdehyde. N-Acetylornithine + 2-Oxoglutarate <=> N-Acetyl-L-glutamate 5-semialdehyde + L-Glutamate (R02283, EC 2.6.1.11). Catalysed by acetylornithine/N-succinyldiaminopimelate aminotransferase: F0358_01485, F0358_12580.
* Prunasin <=> Mandelonitrile. Prunasin + H2O <=> Mandelonitrile + D-Glucose (R02558, EC 3.2.1.21). Catalysed by beta-glucosidase: F0358_14700.
* Prunasin <=> Amygdalin. Prunasin + D-Glucose <=> Amygdalin + H2O (R02985, EC 3.2.1.21). Catalysed by beta-glucosidase: F0358_14700.
* (S)-3-Hydroxybutanoyl-CoA <=> Crotonoyl-CoA. (S)-3-Hydroxybutanoyl-CoA <=> Crotonoyl-CoA + H2O (R03026, EC 4.2.1.150). Catalysed by short-chain-enoyl-CoA hydratase: F0358_05990.
* 5-Phosphoribosylamine <=> 5'-Phosphoribosylglycinamide. ATP + 5-Phosphoribosylamine + Glycine <=> ADP + Orthophosphate + 5'-Phosphoribosylglycinamide (R04144, EC 6.3.4.13). Catalysed by phosphoribosylamine---glycine ligase: purD (F0358_09270).
* 5'-Phosphoribosylglycinamide <=> 5'-Phosphoribosyl-N-formylglycinamide. 10-Formyltetrahydrofolate + 5'-Phosphoribosylglycinamide <=> Tetrahydrofolate + 5'-Phosphoribosyl-N-formylglycinamide (R04325, EC 2.1.2.2). Catalysed by phosphoribosylglycinamide formyltransferase 1: purN (F0358_09260), F0358_16195.
* 5'-Phosphoribosyl-N-formylglycinamide <=> 2-(Formamido)-N1-(5'-phosphoribosyl)acetamidine. ATP + 5'-Phosphoribosyl-N-formylglycinamide + L-Glutamine + H2O <=> ADP + Orthophosphate + 2-(Formamido)-N1-(5'-phosphoribosyl)acetamidine + L-Glutamate (R04463, EC 6.3.5.3). Catalysed by phosphoribosylformylglycinamidine synthase: F0358_09225.
* 2-(Formamido)-N1-(5'-phosphoribosyl)acetamidine <=> Aminoimidazole ribotide. ATP + 2-(Formamido)-N1-(5'-phosphoribosyl)acetamidine <=> ADP + Orthophosphate + Aminoimidazole ribotide (R04208, EC 6.3.3.1). Catalysed by phosphoribosylformylglycinamidine cyclo-ligase: F0358_09245.
* Aminoimidazole ribotide <=> 5-Carboxyamino-1-(5-phospho-D-ribosyl)imidazole. ATP + Aminoimidazole ribotide + HCO3- <=> ADP + Orthophosphate + 5-Carboxyamino-1-(5-phospho-D-ribosyl)imidazole (R07404, EC 6.3.4.18). Catalysed by 5-(carboxyamino)imidazole ribonucleotide synthase: F0358_03540.
* 5-Carboxyamino-1-(5-phospho-D-ribosyl)imidazole <=> 1-(5-Phospho-D-ribosyl)-5-amino-4-imidazolecarboxylate (R07405, EC 5.4.99.18). Catalysed by 5-(carboxyamino)imidazole ribonucleotide mutase: purE (F0358_03545).
* 1-(5-Phospho-D-ribosyl)-5-amino-4-imidazolecarboxylate <=> 1-(5'-Phosphoribosyl)-5-amino-4-(N-succinocarboxamide)-imidazole. ATP + 1-(5-Phospho-D-ribosyl)-5-amino-4-imidazolecarboxylate + L-Aspartate <=> ADP + Orthophosphate + 1-(5'-Phosphoribosyl)-5-amino-4-(N-succinocarboxamide)-imidazole (R04591, EC 6.3.2.6). Catalysed by phosphoribosylaminoimidazole-succinocarboxamide synthase: F0358_09230.
* 1-(5'-Phosphoribosyl)-5-amino-4-(N-succinocarboxamide)-imidazole <=> 1-(5'-Phosphoribosyl)-5-amino-4-imidazolecarboxamide. 1-(5'-Phosphoribosyl)-5-amino-4-(N-succinocarboxamide)-imidazole <=> Fumarate + 1-(5'-Phosphoribosyl)-5-amino-4-imidazolecarboxamide (R04559, EC 4.3.2.2). Catalysed by adenylosuccinate lyase: F0358_16435.
* 1-(5'-Phosphoribosyl)-5-amino-4-imidazolecarboxamide <=> 1-(5'-Phosphoribosyl)-5-formamido-4-imidazolecarboxamide. 10-Formyltetrahydrofolate + 1-(5'-Phosphoribosyl)-5-amino-4-imidazolecarboxamide <=> Tetrahydrofolate + 1-(5'-Phosphoribosyl)-5-formamido-4-imidazolecarboxamide (R04560, EC 2.1.2.3). Catalysed by phosphoribosylaminoimidazolecarboxamide formyltransferase / IMP cyclohydrolase: purH.
* 2-Octaprenyl-6-methoxy-1,4-benzoquinone <=> 2-Octaprenyl-3-methyl-6-methoxy-1,4-benzoquinone. 2-Octaprenyl-6-methoxy-1,4-benzoquinone + S-Adenosyl-L-methionine <=> 2-Octaprenyl-3-methyl-6-methoxy-1,4-benzoquinone + S-Adenosyl-L-homocysteine (R04990). Catalysed by demethylmenaquinone methyltransferase / 2-methoxy-6-polyprenyl-1,4-benzoquinol methylase: ubiE.
* (S)-3-Methyl-2-oxopentanoic acid + Enzyme N6-(lipoyl)lysine <=> [Dihydrolipoyllysine-residue (2-methylpropanoyl)transferase] S-(2-methylbutanoyl)dihydrolipoyllysine + CO2 (R04225, EC 1.2.4.4). Catalysed by 2-oxoisovalerate dehydrogenase E1 component: F0358_13590.
* Prephytoene diphosphate <=> all-trans-Phytoene + Diphosphate (R07270, EC 2.5.1.32). Catalysed by 15-cis-phytoene synthase: F0358_14040.
* Enzyme N6-(dihydrolipoyl)lysine + NAD+ <=> Enzyme N6-(lipoyl)lysine + NADH + H+ (R07618, EC 1.8.1.4). Catalysed by dihydrolipoyl dehydrogenase: lpdA.

Other genes on the map:
* F0358_10300: carbon-nitrogen hydrolase [K12251; EC 3.5.1.53]

Modules complete in this genome:
* Lysine biosynthesis, DAP aminotransferase pathway, aspartate => lysine (M00527)
* Cysteine biosynthesis, serine => cysteine (M00021)
* Tryptophan biosynthesis, chorismate => tryptophan (M00023)
* C10-C20 isoprenoid biosynthesis, bacteria (M00364)
* Histidine biosynthesis, PRPP => histidine (M00026)
* Pantothenate biosynthesis, valine/L-aspartate => pantothenate (M00119)
* Threonine biosynthesis, aspartate => homoserine => threonine (M00018)
* Heme biosynthesis, plants and bacteria, glutamate => heme (M00121)
* Lycopene biosynthesis, geranylgeranyl-PP => lycopene (M00097)
* Leucine biosynthesis, 2-oxoisovalerate => 2-oxoisocaproate (M00432)
* dTDP-L-Rha biosynthesis, Glc-1P => dTDP-L-Rha (M00793)
